# Carbon metabolism - Candidatus Nitrohelix vancouverensis
KEGG pathway nva01200
Organism: Candidatus Nitrohelix vancouverensis (Prokaryotes > Bacteria > Nitrospinota > Nitrohelix)
Derived from the reference map by orthology, which does not show that the pathway is active here.
Only part of this genome's gene assignments is listed here.
Class: Pathway map

Carbon metabolism is the most basic aspect of life. This map presents an overall view of central carbon metabolism, where the number of carbons is shown for each compound denoted by a circle, excluding a cofactor (CoA, CoM, THF, or THMPT) that is replaced by an asterisk. The map contains carbon utilization pathways of glycolysis (map00010), pentose phosphate pathway (map00030), and citrate cycle (map00020), and six known carbon fixation pathways (map00710 and map00720) as well as some pathways of methane metabolism (map00680). The six carbon fixation pathways are: (1) reductive pentose phosphate cycle (Calvin cycle) in plants and cyanobacteria that perform oxygenic photosynthesis, (2) reductive citrate cycle in photosynthetic green sulfur bacteria and some chemolithoautotrophs, (3) 3-hydroxypropionate bi-cycle in photosynthetic green nonsulfur bacteria, two variants of 4-hydroxybutyrate pathways in Crenarchaeota called (4) hydroxypropionate-hydroxybutyrate cycle and (5) dicarboxylate-hydroxybutyrate cycle, and (6) reductive acetyl-CoA pathway in methanogenic bacteria.

[Glycolysis (Embden-Meyerhof pathway), glucose => pyruvate (module M00001, complete in this genome)]
1. alpha-D-Glucose => alpha-D-Glucose 6-phosphate. ATP + alpha-D-Glucose <=> ADP + alpha-D-Glucose 6-phosphate (R01786, EC 2.7.1.2). Catalysed by glucokinase: glk (G3M78_09315).
2. alpha-D-Glucose 6-phosphate <=> D-Fructose 6-phosphate. Reaction R13199.
3. D-Fructose 6-phosphate => D-Fructose 1,6-bisphosphate. Reaction R00756 or R05805.
4. D-Fructose 1,6-bisphosphate <=> Glycerone phosphate + D-Glyceraldehyde 3-phosphate. Reaction R01068.
5. Glycerone phosphate <=> D-Glyceraldehyde 3-phosphate. D-Glyceraldehyde 3-phosphate <=> Glycerone phosphate (R01015, EC 5.3.1.1). Catalysed by triosephosphate isomerase (TIM): G3M78_12020.
6. D-Glyceraldehyde 3-phosphate <=> 3-Phospho-D-glyceroyl phosphate. D-Glyceraldehyde 3-phosphate + Orthophosphate + NAD+ <=> 3-Phospho-D-glyceroyl phosphate + NADH + H+ (R01061, EC 1.2.1.12). Catalysed by glyceraldehyde 3-phosphate dehydrogenase (phosphorylating): gap (G3M78_12025).
7. 3-Phospho-D-glyceroyl phosphate <=> 3-Phospho-D-glycerate. ATP + 3-Phospho-D-glycerate <=> ADP + 3-Phospho-D-glyceroyl phosphate (R01512, EC 2.7.2.3). Catalysed by phosphoglycerate kinase: G3M78_11715.
8. 3-Phospho-D-glycerate <=> 2-Phospho-D-glycerate. 2-Phospho-D-glycerate <=> 3-Phospho-D-glycerate (R01518, EC 5.4.2.11, 5.4.2.12). Catalysed by 2,3-bisphosphoglycerate-dependent phosphoglycerate mutase: gpmA (G3M78_00635); 2,3-bisphosphoglycerate-independent phosphoglycerate mutase: G3M78_00280.
9. 2-Phospho-D-glycerate <=> Phosphoenolpyruvate. 2-Phospho-D-glycerate <=> Phosphoenolpyruvate + H2O (R00658, EC 4.2.1.11). Catalysed by enolase 1/2/3: eno (G3M78_10620).
10. Phosphoenolpyruvate => Pyruvate. ATP + Pyruvate <=> ADP + Phosphoenolpyruvate (R00200, EC 2.7.1.40). Catalysed by pyruvate kinase: pyk (G3M78_15325).

[Cysteine biosynthesis, serine => cysteine (module M00021, complete in this genome)]
1. L-Serine => O-Acetyl-L-serine. L-Serine + Acetyl-CoA <=> O-Acetyl-L-serine + CoA (R00586, EC 2.3.1.30). Catalysed by serine O-acetyltransferase: cysE (G3M78_11525).
2. O-Acetyl-L-serine + Hydrogen sulfide => L-Cysteine. O-Acetyl-L-serine + Hydrogen sulfide <=> L-Cysteine + Acetate (R00897, EC 2.5.1.47). Catalysed by cysteine synthase: G3M78_02595, cysK (G3M78_12920).

[Citrate cycle, second carbon oxidation, 2-oxoglutarate => oxaloacetate (module M00011, partly present)]
1. 2-Oxoglutarate + Enzyme N6-(lipoyl)lysine => [Dihydrolipoyllysine-residue succinyltransferase] S-succinyldihydrolipoyllysine. Reaction R00621 then R03316 or R01700.
2. [Dihydrolipoyllysine-residue succinyltransferase] S-succinyldihydrolipoyllysine => Succinyl-CoA + Enzyme N6-(dihydrolipoyl)lysine. Reaction R02570.
3. Enzyme N6-(dihydrolipoyl)lysine => Enzyme N6-(lipoyl)lysine. Enzyme N6-(dihydrolipoyl)lysine + NAD+ <=> Enzyme N6-(lipoyl)lysine + NADH + H+ (R07618, EC 1.8.1.4). Catalysed by dihydrolipoyl dehydrogenase: lpdA (G3M78_10710), G3M78_11995.
4. Succinyl-CoA <=> Succinate. ATP + Succinate + CoA <=> ADP + Orthophosphate + Succinyl-CoA (R00405, EC 6.2.1.5). Catalysed by succinyl-CoA synthetase alpha subunit: sucD (G3M78_08880); succinyl-CoA synthetase beta subunit: sucC (G3M78_08885).
5. Succinate <=> Fumarate. Quinone + Succinate <=> Hydroquinone + Fumarate (R02164, EC 1.3.5.1). Catalysed by succinate dehydrogenase flavoprotein subunit: sdhA (G3M78_15120); succinate dehydrogenase iron-sulfur subunit: sdhB (G3M78_08470), sdhB (G3M78_15125).
6. Fumarate <=> (S)-Malate. (S)-Malate <=> Fumarate + H2O (R01082, EC 4.2.1.2). Catalysed by fumarate hydratase, class II: fumC (G3M78_03585).
7. (S)-Malate <=> Oxaloacetate. (S)-Malate + NAD+ <=> Oxaloacetate + NADH + H+ (R00342, EC 1.1.1.37). Catalysed by malate dehydrogenase: mdh (G3M78_06015).

[Glycine cleavage system (module M00621, partly present)]
1. Glycine + Lipoylprotein => [Protein]-S8-aminomethyldihydrolipoyllysine + CO2. Reaction R03425.
2. [Protein]-S8-aminomethyldihydrolipoyllysine + Tetrahydrofolate <=> Dihydrolipoylprotein + 5,10-Methylenetetrahydrofolate + Ammonia (R04125, EC 2.1.2.10). Catalysed by glycine cleavage system T protein (aminomethyltransferase): gcvT (G3M78_00960).
3. Dihydrolipoylprotein => Lipoylprotein. Dihydrolipoylprotein + NAD+ <=> Lipoylprotein + NADH + H+ (R03815, EC 1.8.1.4). Catalysed by dihydrolipoyl dehydrogenase: lpdA, G3M78_11995.
4. From the substrate of step 2: Glycine + Tetrahydrofolate => Ammonia + 5,10-Methylenetetrahydrofolate. Glycine + Tetrahydrofolate + NAD+ <=> 5,10-Methylenetetrahydrofolate + Ammonia + CO2 + NADH + H+ (R01221, EC 1.4.1.27). Catalysed by dihydrolipoyl dehydrogenase: lpdA, G3M78_11995; glycine cleavage system T protein (aminomethyltransferase): gcvT; glycine cleavage system H protein: gcvH (G3M78_00965).

[Serine biosynthesis, glycerate-3P => serine (module M00020, partly present)]
1. 3-Phospho-D-glycerate => 3-Phosphonooxypyruvate. 3-Phospho-D-glycerate + NAD+ <=> 3-Phosphonooxypyruvate + NADH + H+ (R01513, EC 1.1.1.95). Catalysed by D-3-phosphoglycerate dehydrogenase / 2-oxoglutarate reductase: G3M78_06575.
2. 3-Phosphonooxypyruvate => O-Phospho-L-serine. Reaction R04173.
3. O-Phospho-L-serine => L-Serine. O-Phospho-L-serine + H2O <=> L-Serine + Orthophosphate (R00582, EC 3.1.3.3). Catalysed by phosphoserine phosphatase: serB (G3M78_12160); phosphoserine / homoserine phosphotransferase: thrH (G3M78_11365).

[Further reactions]
* Acetyl-CoA => Malonyl-CoA. ATP + Acetyl-CoA + HCO3- <=> ADP + Orthophosphate + Malonyl-CoA (R00742, EC 6.4.1.2). Catalysed by acetyl-CoA carboxylase carboxyl transferase subunit alpha: G3M78_15010; acetyl-CoA carboxylase carboxyl transferase subunit beta: G3M78_12370.
* Acetoacetyl-CoA <=> Acetyl-CoA. 2 Acetyl-CoA <=> CoA + Acetoacetyl-CoA (R00238, EC 2.3.1.9). Catalysed by acetyl-CoA C-acetyltransferase: G3M78_02490.
* Acetyl-CoA <=> Pyruvate. 2 Reduced ferredoxin + Acetyl-CoA + CO2 + 2 H+ <=> 2 Oxidized ferredoxin + Pyruvate + CoA (R01196, EC 1.2.7.1). Catalysed by pyruvate ferredoxin oxidoreductase alpha subunit: G3M78_05825, G3M78_08855; pyruvate ferredoxin oxidoreductase beta subunit: G3M78_05830, G3M78_08850; pyruvate ferredoxin oxidoreductase delta subunit: G3M78_05840; pyruvate ferredoxin oxidoreductase gamma subunit: G3M78_05835, G3M78_08845.
* D-Fructose 1,6-bisphosphate => D-Fructose 6-phosphate. D-Fructose 1,6-bisphosphate + H2O <=> D-Fructose 6-phosphate + Orthophosphate (R00762, EC 3.1.3.11). Catalysed by fructose-1,6-bisphosphatase I: fbp (G3M78_10820).
* D-Ribose 5-phosphate <=> D-Ribulose 5-phosphate (R01056, EC 5.3.1.6). Catalysed by ribose 5-phosphate isomerase B: rpiB (G3M78_11180).
* D-Xylulose 5-phosphate <=> D-Ribulose 5-phosphate. D-Ribulose 5-phosphate <=> D-Xylulose 5-phosphate (R01529, EC 5.1.3.1). Catalysed by ribulose-phosphate 3-epimerase: G3M78_10485.
* Pyruvate => Phosphoenolpyruvate. ATP + Pyruvate + Orthophosphate <=> AMP + Phosphoenolpyruvate + Diphosphate (R00206, EC 2.7.9.1). Catalysed by pyruvate, orthophosphate dikinase: G3M78_02840.
* 2-Oxoglutarate <=> Isocitrate. Isocitrate + NADP+ <=> 2-Oxoglutarate + CO2 + NADPH + H+ (R00267, EC 1.1.1.42). Catalysed by isocitrate dehydrogenase: G3M78_06010.
* Acetate => Acetyl-CoA. ATP + Acetate + CoA <=> AMP + Diphosphate + Acetyl-CoA (R00235, EC 6.2.1.1). Catalysed by acetyl-CoA synthetase: acs (G3M78_10785).
* Formate + Tetrahydrofolate => 10-Formyltetrahydrofolate. Tetrahydrofolate + Formate + ATP <=> ADP + Orthophosphate + 10-Formyltetrahydrofolate (R00943, EC 6.3.4.3). Catalysed by formate--tetrahydrofolate ligase: G3M78_04790.
* 10-Formyltetrahydrofolate => 5,10-Methenyltetrahydrofolate. 5,10-Methenyltetrahydrofolate + H2O <=> 10-Formyltetrahydrofolate + H+ (R01655, EC 3.5.4.9). Catalysed by methylenetetrahydrofolate dehydrogenase (NADP+) / methenyltetrahydrofolate cyclohydrolase: folD (G3M78_00700).
* 5,10-Methenyltetrahydrofolate => 5,10-Methylenetetrahydrofolate. 5,10-Methylenetetrahydrofolate + NADP+ <=> 5,10-Methenyltetrahydrofolate + NADPH (R01220, EC 1.5.1.5). Catalysed by methylenetetrahydrofolate dehydrogenase (NADP+) / methenyltetrahydrofolate cyclohydrolase: folD.
* 5,10-Methylenetetrahydrofolate => 5-Methyltetrahydrofolate. 5-Methyltetrahydrofolate + NAD+ <=> 5,10-Methylenetetrahydrofolate + NADH + H+ (R07168, EC 1.5.1.54). Catalysed by methylenetetrahydrofolate reductase (NADH): metF (G3M78_11960).
* Oxaloacetate => Phosphoenolpyruvate. ATP + Oxaloacetate <=> ADP + Phosphoenolpyruvate + CO2 (R00341, EC 4.1.1.49). Catalysed by phosphoenolpyruvate carboxykinase (ATP): G3M78_06215.
* Pyruvate => Acetyl-CoA. Pyruvate + CoA + NAD+ <=> Acetyl-CoA + CO2 + NADH + H+ (R00209, EC 1.2.1.104). Catalysed by dihydrolipoyl dehydrogenase: lpdA, G3M78_11995.
* 2-Oxoglutarate => Succinyl-CoA. 2-Oxoglutarate + CoA + NAD+ <=> Succinyl-CoA + CO2 + NADH + H+ (R08549, EC 1.2.1.105). Catalysed by dihydrolipoyl dehydrogenase: lpdA, G3M78_11995.

[Modules complete in this genome]
* Cysteine biosynthesis, serine => cysteine (M00021)
* Citrate cycle, first carbon oxidation, oxaloacetate => 2-oxoglutarate (M00010)
* Glycolysis, core module involving three-carbon compounds (M00002)
* Glycolysis (Embden-Meyerhof pathway), glucose => pyruvate (M00001)
* Pentose phosphate pathway, non-oxidative phase, fructose-6P => ribose-5P (M00007)
* Pyruvate oxidation, pyruvate => acetyl-CoA (M00307)
